One subsystem of AGORA2 Pseudomonas mendocina NBRC 14162, a genome-scale metabolic model of Pseudomonas mendocina NBRC 14162, version 2.01: 180 reactions and 33 genes (part 2 of 2).
Reactions are grouped by the subsystem they have in other AGORA2 strains.

92. anteisoheptadecanoyl-CDPdiacylglycerol-serine O-phosphatidyltransferase, EC 2.7.8.8
   CDP-1,2-dianteisoheptadecanoylglycerol (14-methyl-hexadecanoyl, anteiso-C17) + L-serine → CMP + H+ + Phosphatidylserine (14-methyl-hexadecanoyl, anteiso-C17)  (cytoplasm)
   Genes: PME1_RS21450

93. anteisoheptadecanoyl-phosphatidylserine decarboxylase, EC 4.1.1.65
   H+ + Phosphatidylserine (14-methyl-hexadecanoyl, anteiso-C17) → CO2 + Phosphatidylethanolamine (14-methyl-hexadecanoyl, anteiso-C17)  (cytoplasm)
   Genes: PME1_RS04435

94. isotetradecanoyl-glycerol-3-phosphate O-acyltransferase, EC 2.3.1.15
   Glycerol 3-phosphate + H+ + fa1coa,Iso-C14:0 CoA Isotetradecanoyl-CoA → 1-isotetradecanoyl-sn-glycerol 3-phosphate (12-methyl-tridecanoyl, iso-C14) + CoA  (cytoplasm)
   Genes: PME1_RS16710 or (PME1_RS09305 and PME1_RS17080)

95. isotetradecanoyl-1-acylglycerol-3-phosphate O-acyltransferase, EC 2.3.1.51
   1-isotetradecanoyl-sn-glycerol 3-phosphate (12-methyl-tridecanoyl, iso-C14) + fa1coa,Iso-C14:0 CoA Isotetradecanoyl-CoA → CoA + H+ + 1,2-diisotetradecanoyl-sn-glycerol 3-phosphate (12-methyl-tridecanoyl, iso-C14)  (cytoplasm)
   Genes: PME1_RS11480 or PME1_RS22230 or PME1_RS01135 or PME1_RS18095 or PME1_RS01110 or PME1_RS06845

96. isotetradecanoyl-phosphatidate cytidylyltransferase, EC 2.7.7.41
   CTP + H+ + 1,2-diisotetradecanoyl-sn-glycerol 3-phosphate (12-methyl-tridecanoyl, iso-C14) → CDP-1,2-diisotetradecanoylglycerol (12-methyl-tridecanoyl, iso-C14) + Diphosphate  (cytoplasm)
   Genes: PME1_RS23490 or PME1_RS01105

97. isotetradecanoyl-CDPdiacylglycerolsn-glycerol-3-phosphate 3-phosphatidyltransferase, EC 2.7.8.5
   CDP-1,2-diisotetradecanoylglycerol (12-methyl-tridecanoyl, iso-C14) + Glycerol 3-phosphate → CMP + H+ + Phosphatidylglycerophosphate (12-methyltridecanoyl, iso-C14)  (cytoplasm)
   Genes: PME1_RS13210 or PME1_RS01130

98. isotetradecanoyl-Phosphatidylglycerophosphate phosphohydrolase, EC 3.1.3.27
   H2O + Phosphatidylglycerophosphate (12-methyltridecanoyl, iso-C14) → Phosphatidylglycerol (12-methyltridecanoyl, iso-C14) + phosphate  (cytoplasm)
   Genes: PME1_RS19600

99. isotetradecanoyl-CDPdiacylglycerol-serine O-phosphatidyltransferase, EC 2.7.8.8
   CDP-1,2-diisotetradecanoylglycerol (12-methyl-tridecanoyl, iso-C14) + L-serine → CMP + H+ + Phosphatidylserine (12-methyl-tridecanoyl, iso-C14)  (cytoplasm)
   Genes: PME1_RS21450

100. isotetradecanoyl-phosphatidylserine decarboxylase, EC 4.1.1.65
   H+ + Phosphatidylserine (12-methyl-tridecanoyl, iso-C14) → CO2 + Phosphatidylethanolamine (12-methyl-tridecanoyl, iso-C14)  (cytoplasm)
   Genes: PME1_RS04435

101. isopentadecanoyl-glycerol-3-phosphate O-acyltransferase, EC 2.3.1.15
   Glycerol 3-phosphate + H+ + fa3coa,Iso-C15:0 CoA Isopentadecanoyl-CoA → 1-isopentadecanoyl-sn-glycerol 3-phosphate (13-methyl-tetradecanoyl, iso-C15) + CoA  (cytoplasm)
   Genes: PME1_RS16710 or (PME1_RS09305 and PME1_RS17080)

102. isopentadecanoyl-1-acylglycerol-3-phosphate O-acyltransferase, EC 2.3.1.51
   1-isopentadecanoyl-sn-glycerol 3-phosphate (13-methyl-tetradecanoyl, iso-C15) + fa3coa,Iso-C15:0 CoA Isopentadecanoyl-CoA → CoA + H+ + 1,2-diisopentadecanoyl-sn-glycerol 3-phosphate (13-methyl-tetradecanoyl, iso-C15)  (cytoplasm)
   Genes: PME1_RS18095 or PME1_RS06845 or PME1_RS01110 or PME1_RS11480 or PME1_RS22230 or PME1_RS01135

103. isopentadecanoyl-phosphatidate cytidylyltransferase, EC 2.7.7.41
   CTP + H+ + 1,2-diisopentadecanoyl-sn-glycerol 3-phosphate (13-methyl-tetradecanoyl, iso-C15) → CDP-1,2-diisopentadecanoylglycerol (13-methyl-tetradecanoyl, iso-C15) + Diphosphate  (cytoplasm)
   Genes: PME1_RS01105 or PME1_RS23490

104. isopentadecanoyl-CDPdiacylglycerolsn-glycerol-3-phosphate 3-phosphatidyltransferase, EC 2.7.8.5
   CDP-1,2-diisopentadecanoylglycerol (13-methyl-tetradecanoyl, iso-C15) + Glycerol 3-phosphate → CMP + H+ + Phosphatidylglycerophosphate (13-methyltetradecanoyl, iso-C15)  (cytoplasm)
   Genes: PME1_RS01130 or PME1_RS13210

105. isopentadecanoyl-Phosphatidylglycerophosphate phosphohydrolase, EC 3.1.3.27
   H2O + Phosphatidylglycerophosphate (13-methyltetradecanoyl, iso-C15) → Phosphatidylglycerol (13-methyltetradecanoyl, iso-C15) + phosphate  (cytoplasm)
   Genes: PME1_RS19600

106. isopentadecanoyl-CDPdiacylglycerol-serine O-phosphatidyltransferase, EC 2.7.8.8
   CDP-1,2-diisopentadecanoylglycerol (13-methyl-tetradecanoyl, iso-C15) + L-serine → CMP + H+ + Phosphatidylserine (13-methyl-tetradecanoyl, iso-C15)  (cytoplasm)
   Genes: PME1_RS21450

107. isopentadecanoyl-phosphatidylserine decarboxylase, EC 4.1.1.65
   H+ + Phosphatidylserine (13-methyl-tetradecanoyl, iso-C15) → CO2 + Phosphatidylethanolamine (13-methyl-tetradecanoyl, iso-C15)  (cytoplasm)
   Genes: PME1_RS04435

108. isohexadecanoyl-glycerol-3-phosphate O-acyltransferase, EC 2.3.1.15
   Glycerol 3-phosphate + H+ + fa6coa,Iso-C16:0 CoA Isohexadecanoyl-CoA → 1-isohexadecanoyl-sn-glycerol 3-phosphate (14-methyl-pentadecanoyl, iso-C16) + CoA  (cytoplasm)
   Genes: PME1_RS16710 or (PME1_RS09305 and PME1_RS17080)

109. isohexadecanoyl-1-acylglycerol-3-phosphate O-acyltransferase, EC 2.3.1.51
   1-isohexadecanoyl-sn-glycerol 3-phosphate (14-methyl-pentadecanoyl, iso-C16) + fa6coa,Iso-C16:0 CoA Isohexadecanoyl-CoA → CoA + H+ + 1,2-diisohexadecanoyl-sn-glycerol 3-phosphate (14-methyl-pentadecanoyl, iso-C16)  (cytoplasm)
   Genes: PME1_RS11480 or PME1_RS01135 or PME1_RS22230 or PME1_RS18095 or PME1_RS01110 or PME1_RS06845

110. isohexadecanoyl-phosphatidate cytidylyltransferase, EC 2.7.7.41
   CTP + H+ + 1,2-diisohexadecanoyl-sn-glycerol 3-phosphate (14-methyl-pentadecanoyl, iso-C16) → CDP-1,2-diisohexadecanoylglycerol (14-methyl-pentadecanoyl, iso-C16) + Diphosphate  (cytoplasm)
   Genes: PME1_RS01105 or PME1_RS23490

111. isohexadecanoyl-CDPdiacylglycerolsn-glycerol-3-phosphate 3-phosphatidyltransferase, EC 2.7.8.5
   CDP-1,2-diisohexadecanoylglycerol (14-methyl-pentadecanoyl, iso-C16) + Glycerol 3-phosphate → CMP + H+ + Phosphatidylglycerophosphate (14-methylpentadecanoyl, iso-C16)  (cytoplasm)
   Genes: PME1_RS01130 or PME1_RS13210

112. isohexadecanoyl-Phosphatidylglycerophosphate phosphohydrolase, EC 3.1.3.27
   H2O + Phosphatidylglycerophosphate (14-methylpentadecanoyl, iso-C16) → Phosphatidylglycerol (14-methylpentadecanoyl, iso-C16) + phosphate  (cytoplasm)
   Genes: PME1_RS19600

113. isohexadecanoyl-CDPdiacylglycerol-serine O-phosphatidyltransferase, EC 2.7.8.8
   CDP-1,2-diisohexadecanoylglycerol (14-methyl-pentadecanoyl, iso-C16) + L-serine → CMP + H+ + Phosphatidylserine (14-methyl-pentadecanoyl, iso-C16)  (cytoplasm)
   Genes: PME1_RS21450

114. isohexadecanoyl-phosphatidylserine decarboxylase, EC 4.1.1.65
   H+ + Phosphatidylserine (14-methyl-pentadecanoyl, iso-C16) → CO2 + Phosphatidylethanolamine (14-methyl-pentadecanoyl, iso-C16)  (cytoplasm)
   Genes: PME1_RS04435

115. isoheptadecanoyl-glycerol-3-phosphate O-acyltransferase, EC 2.3.1.15
   Glycerol 3-phosphate + fa11coa, Iso-C17:0 CoA Isoheptadecanoyl-CoA → 1-isoheptadecanoyl-sn-glycerol 3-phosphate (15-methyl-hexadecanoyl, iso-C17) + CoA  (cytoplasm)
   Genes: PME1_RS16710 or (PME1_RS17080 and PME1_RS09305)

116. isoheptadecanoyl-1-acylglycerol-3-phosphate O-acyltransferase, EC 2.3.1.51
   1-isoheptadecanoyl-sn-glycerol 3-phosphate (15-methyl-hexadecanoyl, iso-C17) + fa11coa, Iso-C17:0 CoA Isoheptadecanoyl-CoA → CoA + 1,2-diisoheptadecanoyl-sn-glycerol 3-phosphate (15-methyl-hexadecanoyl, iso-C17)  (cytoplasm)
   Genes: PME1_RS22230 or PME1_RS01135 or PME1_RS11480 or PME1_RS01110 or PME1_RS06845 or PME1_RS18095

117. isoheptadecanoyl-phosphatidate cytidylyltransferase, EC 2.7.7.41
   CTP + H+ + 1,2-diisoheptadecanoyl-sn-glycerol 3-phosphate (15-methyl-hexadecanoyl, iso-C17) → CDP-1,2-diisoheptadecanoylglycerol (15-methyl-hexadecanoyl, iso-C17) + Diphosphate  (cytoplasm)
   Genes: PME1_RS23490 or PME1_RS01105

118. isoheptadecanoyl-CDPdiacylglycerolsn-glycerol-3-phosphate 3-phosphatidyltransferase, EC 2.7.8.5
   CDP-1,2-diisoheptadecanoylglycerol (15-methyl-hexadecanoyl, iso-C17) + Glycerol 3-phosphate → CMP + H+ + Phosphatidylglycerophosphate (15-methyl-hexadecanoyl, iso-C17)  (cytoplasm)
   Genes: PME1_RS13210 or PME1_RS01130

119. isoheptadecanoyl-Phosphatidylglycerophosphate phosphohydrolase, EC 3.1.3.27
   H2O + Phosphatidylglycerophosphate (15-methyl-hexadecanoyl, iso-C17) → Phosphatidylglycerol (15-methyl-hexadecanoyl, iso-C17) + phosphate  (cytoplasm)
   Genes: PME1_RS19600

120. isoheptadecanoyl-CDPdiacylglycerol-serine O-phosphatidyltransferase, EC 2.7.8.8
   CDP-1,2-diisoheptadecanoylglycerol (15-methyl-hexadecanoyl, iso-C17) + L-serine → CMP + H+ + Phosphatidylserine (15-methyl-hexadecanoyl, iso-C17)  (cytoplasm)
   Genes: PME1_RS21450

121. isoheptadecanoyl-phosphatidylserine decarboxylase, EC 4.1.1.65
   H+ + Phosphatidylserine (15-methyl-hexadecanoyl, iso-C17) → CO2 + Phosphatidylethanolamine (15-methyl-hexadecanoyl, iso-C17)  (cytoplasm)
   Genes: PME1_RS04435

122. Glycerol-3-Phosphate Dehydrogenase (NAD), EC 1.1.1.94
   Glycerol 3-phosphate + NAD+ ⇌ Dihydroxyacetone phosphate + H+ + NADH  (cytoplasm)
   Genes: PME1_RS13675

123. glycerol-3-phosphate dehydrogenase (NADP), EC 1.1.1.94
   Glycerol 3-phosphate + NADP+ → Dihydroxyacetone phosphate + H+ + NADPH  (cytoplasm)
   Genes: PME1_RS13675

124. glycerol-3-phosphate dehydrogenase (ubiquinone-8), EC 1.1.99.5
   Glycerol 3-phosphate + Ubiquinone-8 → Dihydroxyacetone phosphate + Ubiquinol-8  (cytoplasm)
   Genes: PME1_RS15135 or PME1_RS09020

125. glycerol-3-phosphate dehydrogenase (menaquinone-8), EC 1.1.99.5
   Glycerol 3-phosphate + Menaquinone 8 → Dihydroxyacetone phosphate + Menaquinol 8  (cytoplasm)
   Genes: PME1_RS15135 or PME1_RS09020

126. glycerol-3-phosphate dehydrogenase (demethylmenaquinone-8), EC 1.1.99.5
   2-Demethylmenaquinone 8 + Glycerol 3-phosphate → 2-Demethylmenaquinol 8 + Dihydroxyacetone phosphate  (cytoplasm)
   Genes: PME1_RS15135 or PME1_RS09020

127. glycerol 3 phosphate dehydrogenase FAD irreversible
   FAD + Glycerol 3-phosphate → Dihydroxyacetone phosphate + FADH2  (cytoplasm)
   Genes: PME1_RS09020 or PME1_RS15135

128. Phosphatidylserine syntase (n-C14:0), EC 2.7.8.8
   CDP-1,2-ditetradecanoylglycerol + L-serine → CMP + H+ + phosphatidylserine (ditetradecanoyl, n-C14:0)  (cytoplasm)
   Genes: PME1_RS21450

129. Phosphatidylserine decarboxylase (n-C14:0), EC 4.1.1.65
   H+ + phosphatidylserine (ditetradecanoyl, n-C14:0) → CO2 + phosphatidylethanolamine (ditetradecanoyl, n-C14:0)  (cytoplasm)
   Genes: PME1_RS04435

130. diacylglycerol kinase (n-C12:0), EC 2.7.1.107
   1,2-Diacyl-sn-glycerol (didodecanoyl, n-C12:0) + ATP → ADP + H+ + 1,2-didodecanoyl-sn-glycerol 3-phosphate  (cytoplasm)
   Genes: PME1_RS13740 or PME1_RS07515

131. diacylglycerol kinase (n-C14:0), EC 2.7.1.107
   1,2-Diacyl-sn-glycerol (ditetradecanoyl, n-C14:0) + ATP → ADP + H+ + 1,2-ditetradecanoyl-sn-glycerol 3-phosphate  (cytoplasm)
   Genes: PME1_RS07515 or PME1_RS13740

132. diacylglycerol kinase (n-C14:1), EC 2.7.1.107
   1,2-Diacyl-sn-glycerol (ditetradec-7-enoyl, n-C14:1) + ATP → ADP + H+ + 1,2-ditetradec-7-enoyl-sn-glycerol 3-phosphate  (cytoplasm)
   Genes: PME1_RS07515 or PME1_RS13740

133. diacylglycerol kinase (n-C16:0), EC 2.7.1.107
   1,2-Diacyl-sn-glycerol (dihexadecanoyl, n-C16:0) + ATP → ADP + H+ + 1,2-dihexadecanoyl-sn-glycerol 3-phosphate  (cytoplasm)
   Genes: PME1_RS07515 or PME1_RS13740

134. diacylglycerol kinase (n-C16:1), EC 2.7.1.107
   1,2-Diacyl-sn-glycerol (dihexadec-9-enoyl, n-C16:1) + ATP → ADP + H+ + 1,2-dihexadec-9-enoyl-sn-glycerol 3-phosphate  (cytoplasm)
   Genes: PME1_RS07515 or PME1_RS13740

135. diacylglycerol kinase (n-C18:0), EC 2.7.1.107
   1,2-Diacyl-sn-glycerol (dioctadecanoyl, n-C18:0) + ATP → ADP + H+ + 1,2-dioctadecanoyl-sn-glycerol 3-phosphate  (cytoplasm)
   Genes: PME1_RS13740 or PME1_RS07515

136. diacylglycerol kinase (n-C18:1), EC 2.7.1.107
   1,2-Diacyl-sn-glycerol (dioctadec-11-enoyl, n-C18:1) + ATP → ADP + H+ + 1,2-dioctadec-11-enoyl-sn-glycerol 3-phosphate  (cytoplasm)
   Genes: PME1_RS13740 or PME1_RS07515

137. Glycerophosphodiester Phosphodiesterase (Glycerophosphocholine), EC 3.1.4.2, 3.1.4.46
   sn-Glycero-3-phosphocholine + H2O → Choline + Glycerol 3-phosphate + H+  (cytoplasm)
   Genes: PME1_RS09195 or PME1_RS18220 or PME1_RS04705

138. anteisoheptadecanoyl-Diacylglycerol kinase, EC 2.7.1.107
   1,2-Dianteisoheptadecanoyl-sn-glycerol + ATP → ADP + H+ + 1,2-dianteisoheptadecanoyl-sn-glycerol 3-phosphate (14-methyl-hexadecanoyl, anteiso-C17)  (cytoplasm)
   Genes: PME1_RS13740 or PME1_RS07515

139. anteisopentadecanoyl-Diacylglycerol kinase, EC 2.7.1.107
   1,2-Dianteisopentadecanoyl-sn-glycerol + ATP → ADP + H+ + 1,2-dianteisopentadecanoyl-sn-glycerol 3-phosphate (12-methyl-tetradecanoyl, anteiso-C15)  (cytoplasm)
   Genes: PME1_RS13740 or PME1_RS07515

140. isoheptadecanoyl-Diacylglycerol kinase, EC 2.7.1.107
   1,2-Diisoheptadecanoyl-sn-glycerol + ATP → ADP + H+ + 1,2-diisoheptadecanoyl-sn-glycerol 3-phosphate (15-methyl-hexadecanoyl, iso-C17)  (cytoplasm)
   Genes: PME1_RS13740 or PME1_RS07515

141. isohexadecanoyl-Diacylglycerol kinase, EC 2.7.1.107
   1,2-Diisohexadecanoyl-sn-glycerol + ATP → ADP + H+ + 1,2-diisohexadecanoyl-sn-glycerol 3-phosphate (14-methyl-pentadecanoyl, iso-C16)  (cytoplasm)
   Genes: PME1_RS07515 or PME1_RS13740

142. isopentadecanoyl-Diacylglycerol kinase, EC 2.7.1.107
   1,2-Diisopentadecanoyl-sn-glycerol + ATP → ADP + H+ + 1,2-diisopentadecanoyl-sn-glycerol 3-phosphate (13-methyl-tetradecanoyl, iso-C15)  (cytoplasm)
   Genes: PME1_RS13740 or PME1_RS07515

143. isotetradecanoyl-Diacylglycerol kinase, EC 2.7.1.107
   1,2-Diisotetradecanoyl-sn-glycerol + ATP → ADP + H+ + 1,2-diisotetradecanoyl-sn-glycerol 3-phosphate (12-methyl-tridecanoyl, iso-C14)  (cytoplasm)
   Genes: PME1_RS13740 or PME1_RS07515

144. Lysophospholipase L1 (2-acylglycerophosphoethanolamine, n-C12:0), EC 3.1.1.5
   1-Acyl-sn-glycero-3-phosphoethanolamine (n-C12:0) + H2O → laurate + sn-Glycero-3-phosphoethanolamine + H+  (cytoplasm)
   Genes: PME1_RS18360 or PME1_RS08650

145. Glycerophosphodiester phosphodiesterase (Glycerophosphoethanolamine), EC 3.1.4.46
   sn-Glycero-3-phosphoethanolamine + H2O → Ethanolamine + Glycerol 3-phosphate + H+  (cytoplasm)
   Genes: PME1_RS18220 or PME1_RS09195 or PME1_RS04705

146. Lysophospholipase L1 (2-acylglycerophosphoethanolamine, n-C14:0), EC 3.1.1.5
   1-Acyl-sn-glycero-3-phosphoethanolamine (n-C14:0) + H2O → sn-Glycero-3-phosphoethanolamine + H+ + tetradecanoate (n-C14:0)  (cytoplasm)
   Genes: PME1_RS18360 or PME1_RS08650

147. Lysophospholipase L1 (2-acylglycerophosphoethanolamine, n-C14:1), EC 3.1.1.5
   1-Acyl-sn-glycero-3-phosphoethanolamine (n-C14:1) + H2O → sn-Glycero-3-phosphoethanolamine + H+ + tetradecenoate (n-C14:1)  (cytoplasm)
   Genes: PME1_RS08650 or PME1_RS18360

148. Lysophospholipase L1 (2-acylglycerophosphoethanolamine, n-C16:0), EC 3.1.1.5
   1-Acyl-sn-glycero-3-phosphoethanolamine (n-C16:0) + H2O → sn-Glycero-3-phosphoethanolamine + H+ + Hexadecanoate (n-C16:0)  (cytoplasm)
   Genes: PME1_RS08650 or PME1_RS18360

149. Lysophospholipase L1 (2-acylglycerophosphoethanolamine, n-C16:1), EC 3.1.1.5
   1-Acyl-sn-glycero-3-phosphoethanolamine (n-C16:1) + H2O → sn-Glycero-3-phosphoethanolamine + H+ + Hexadecenoate (n-C16:1)  (cytoplasm)
   Genes: PME1_RS08650 or PME1_RS18360

150. Lysophospholipase L1 (2-acylglycerophosphoethanolamine, n-C18:0), EC 3.1.1.5
   1-Acyl-sn-glycero-3-phosphoethanolamine (n-C18:0) + H2O → sn-Glycero-3-phosphoethanolamine + H+ + octadecanoate (n-C18:0)  (cytoplasm)
   Genes: PME1_RS18360 or PME1_RS08650

151. Lysophospholipase L1 (2-acylglycerophosphoethanolamine, n-C18:1), EC 3.1.1.5
   1-Acyl-sn-glycero-3-phosphoethanolamine (n-C18:1) + H2O → sn-Glycero-3-phosphoethanolamine + H+ + octadecenoate (n-C18:1)  (cytoplasm)
   Genes: PME1_RS08650 or PME1_RS18360

152. Lysophospholipase L1 (2-acylglycerophosphoglycerol, n-C12:0), EC 3.1.1.5
   1-Acyl-sn-glycero-3-phosphoglycerol (n-C12:0) + H2O → laurate + Glycerophosphoglycerol + H+  (cytoplasm)
   Genes: PME1_RS08650 or PME1_RS18360

153. Glycerophosphodiester phosphodiesterase (Glycerophosphoglycerol), EC 3.1.4.46
   Glycerophosphoglycerol + H2O → Glycerol 3-phosphate + Glycerol + H+  (cytoplasm)
   Genes: PME1_RS04705 or PME1_RS09195 or PME1_RS18220

154. Lysophospholipase L1 (2-acylglycerophosphoglycerol, n-C14:0), EC 3.1.1.5
   1-Acyl-sn-glycero-3-phosphoglycerol (n-C14:0) + H2O → Glycerophosphoglycerol + H+ + tetradecanoate (n-C14:0)  (cytoplasm)
   Genes: PME1_RS08650 or PME1_RS18360

155. Lysophospholipase L1 (2-acylglycerophosphoglycerol, n-C14:1), EC 3.1.1.5
   1-Acyl-sn-glycero-3-phosphoglycerol (n-C14:1) + H2O → Glycerophosphoglycerol + H+ + tetradecenoate (n-C14:1)  (cytoplasm)
   Genes: PME1_RS18360 or PME1_RS08650

156. Lysophospholipase L1 (2-acylglycerophosphoglycerol, n-C16:0), EC 3.1.1.5
   1-Acyl-sn-glycero-3-phosphoglycerol (n-C16:0) + H2O → Glycerophosphoglycerol + H+ + Hexadecanoate (n-C16:0)  (cytoplasm)
   Genes: PME1_RS08650 or PME1_RS18360

157. Lysophospholipase L1 (2-acylglycerophosphoglycerol, n-C16:1), EC 3.1.1.5
   1-Acyl-sn-glycero-3-phosphoglycerol (n-C16:1) + H2O → Glycerophosphoglycerol + H+ + Hexadecenoate (n-C16:1)  (cytoplasm)
   Genes: PME1_RS08650 or PME1_RS18360

158. Lysophospholipase L1 (2-acylglycerophosphoglycerol, n-C18:0), EC 3.1.1.5
   1-Acyl-sn-glycero-3-phosphoglycerol (n-C18:0) + H2O → Glycerophosphoglycerol + H+ + octadecanoate (n-C18:0)  (cytoplasm)
   Genes: PME1_RS18360 or PME1_RS08650

159. Lysophospholipase L1 (2-acylglycerophosphoglycerol, n-C18:1), EC 3.1.1.5
   1-Acyl-sn-glycero-3-phosphoglycerol (n-C18:1) + H2O → Glycerophosphoglycerol + H+ + octadecenoate (n-C18:1)  (cytoplasm)
   Genes: PME1_RS18360 or PME1_RS08650

160. Lysophospholipase L2 (2-acylglycerophosphotidate, n-C12:0), EC 3.1.1.5
   2-dodecanoyl-sn-glycerol 3-phosphate + H2O → laurate + Glycerol 3-phosphate + 2 H+  (cytoplasm)
   Genes: PME1_RS18360 or PME1_RS08650

161. Lysophospholipase L2 (2-acylglycerophosphotidate, n-C14:0), EC 3.1.1.5
   2-tetradecanoyl-sn-glycerol 3-phosphate + H2O → Glycerol 3-phosphate + 2 H+ + tetradecanoate (n-C14:0)  (cytoplasm)
   Genes: PME1_RS18360 or PME1_RS08650

162. Lysophospholipase L2 (2-acylglycerophosphotidate, n-C14:1), EC 3.1.1.5
   2-tetradec-7-enoyl-sn-glycerol 3-phosphate + H2O → Glycerol 3-phosphate + 2 H+ + tetradecenoate (n-C14:1)  (cytoplasm)
   Genes: PME1_RS08650 or PME1_RS18360

163. Lysophospholipase L2 (2-acylglycerophosphotidate, n-C16:0), EC 3.1.1.5
   2-hexadecanoyl-sn-glycerol 3-phosphate + H2O → Glycerol 3-phosphate + 2 H+ + Hexadecanoate (n-C16:0)  (cytoplasm)
   Genes: PME1_RS18360 or PME1_RS08650

164. Lysophospholipase L2 (2-acylglycerophosphotidate, n-C16:1), EC 3.1.1.5
   2-hexadec-9-enoyl-sn-glycerol 3-phosphate + H2O → Glycerol 3-phosphate + 2 H+ + Hexadecenoate (n-C16:1)  (cytoplasm)
   Genes: PME1_RS08650 or PME1_RS18360

165. Lysophospholipase L2 (2-acylglycerophosphotidate, n-C18:0), EC 3.1.1.5
   2-octadecanoyl-sn-glycerol 3-phosphate + H2O → Glycerol 3-phosphate + 2 H+ + octadecanoate (n-C18:0)  (cytoplasm)
   Genes: PME1_RS18360 or PME1_RS08650

166. Lysophospholipase L2 (2-acylglycerophosphotidate, n-C18:1), EC 3.1.1.5
   2-octadec-11-enoyl-sn-glycerol 3-phosphate + H2O → Glycerol 3-phosphate + 2 H+ + octadecenoate (n-C18:1)  (cytoplasm)
   Genes: PME1_RS08650 or PME1_RS18360

167. Lysophospholipase L2 (2-acylglycerophosphoethanolamine, n-C12:0), EC 3.1.1.5
   2-Acyl-sn-glycero-3-phosphoethanolamine (n-C12:0) + H2O → laurate + sn-Glycero-3-phosphoethanolamine + H+  (cytoplasm)
   Genes: PME1_RS18360 or PME1_RS08650

168. Lysophospholipase L2 (2-acylglycerophosphoethanolamine, n-C14:0), EC 3.1.1.5
   2-Acyl-sn-glycero-3-phosphoethanolamine (n-C14:0) + H2O → sn-Glycero-3-phosphoethanolamine + H+ + tetradecanoate (n-C14:0)  (cytoplasm)
   Genes: PME1_RS08650 or PME1_RS18360

169. Lysophospholipase L2 (2-acylglycerophosphoethanolamine, n-C14:1), EC 3.1.1.5
   2-Acyl-sn-glycero-3-phosphoethanolamine (n-C14:1) + H2O → sn-Glycero-3-phosphoethanolamine + H+ + tetradecenoate (n-C14:1)  (cytoplasm)
   Genes: PME1_RS18360 or PME1_RS08650

170. Lysophospholipase L2 (2-acylglycerophosphoethanolamine, n-C16:0), EC 3.1.1.5
   2-Acyl-sn-glycero-3-phosphoethanolamine (n-C16:0) + H2O → sn-Glycero-3-phosphoethanolamine + H+ + Hexadecanoate (n-C16:0)  (cytoplasm)
   Genes: PME1_RS18360 or PME1_RS08650

171. Lysophospholipase L2 (2-acylglycerophosphoethanolamine, n-C16:1), EC 3.1.1.5
   2-Acyl-sn-glycero-3-phosphoethanolamine (n-C16:1) + H2O → sn-Glycero-3-phosphoethanolamine + H+ + Hexadecenoate (n-C16:1)  (cytoplasm)
   Genes: PME1_RS08650 or PME1_RS18360

172. Lysophospholipase L2 (2-acylglycerophosphoethanolamine, n-C18:0), EC 3.1.1.5
   2-Acyl-sn-glycero-3-phosphoethanolamine (n-C18:0) + H2O → sn-Glycero-3-phosphoethanolamine + H+ + octadecanoate (n-C18:0)  (cytoplasm)
   Genes: PME1_RS08650 or PME1_RS18360

173. Lysophospholipase L2 (2-acylglycerophosphoethanolamine, n-C18:1), EC 3.1.1.5
   2-Acyl-sn-glycero-3-phosphoethanolamine (n-C18:1) + H2O → sn-Glycero-3-phosphoethanolamine + H+ + octadecenoate (n-C18:1)  (cytoplasm)
   Genes: PME1_RS18360 or PME1_RS08650

174. Lysophospholipase L2 (2-acylglycerophosphoglycerol, n-C12:0), EC 3.1.1.5
   2-Acyl-sn-glycero-3-phosphoglycerol (n-C12:0) + H2O → laurate + Glycerophosphoglycerol + H+  (cytoplasm)
   Genes: PME1_RS08650 or PME1_RS18360

175. Lysophospholipase L2 (2-acylglycerophosphoglycerol, n-C14:0), EC 3.1.1.5
   2-Acyl-sn-glycero-3-phosphoglycerol (n-C14:0) + H2O → Glycerophosphoglycerol + H+ + tetradecanoate (n-C14:0)  (cytoplasm)
   Genes: PME1_RS08650 or PME1_RS18360

176. Lysophospholipase L2 (2-acylglycerophosphoglycerol, n-C14:1), EC 3.1.1.5
   2-Acyl-sn-glycero-3-phosphoglycerol (n-C14:1) + H2O → Glycerophosphoglycerol + H+ + tetradecenoate (n-C14:1)  (cytoplasm)
   Genes: PME1_RS08650 or PME1_RS18360

177. Lysophospholipase L2 (2-acylglycerophosphoglycerol, n-C16:0), EC 3.1.1.5
   2-Acyl-sn-glycero-3-phosphoglycerol (n-C16:0) + H2O → Glycerophosphoglycerol + H+ + Hexadecanoate (n-C16:0)  (cytoplasm)
   Genes: PME1_RS18360 or PME1_RS08650

178. Lysophospholipase L2 (2-acylglycerophosphoglycerol, n-C16:1), EC 3.1.1.5
   2-Acyl-sn-glycero-3-phosphoglycerol (n-C16:1) + H2O → Glycerophosphoglycerol + H+ + Hexadecenoate (n-C16:1)  (cytoplasm)
   Genes: PME1_RS18360 or PME1_RS08650

179. Lysophospholipase L2 (2-acylglycerophosphoglycerol, n-C18:0), EC 3.1.1.5
   2-Acyl-sn-glycero-3-phosphoglycerol (n-C18:0) + H2O → Glycerophosphoglycerol + H+ + octadecanoate (n-C18:0)  (cytoplasm)
   Genes: PME1_RS08650 or PME1_RS18360

180. Lysophospholipase L2 (2-acylglycerophosphoglycerol, n-C18:1), EC 3.1.1.5
   2-Acyl-sn-glycero-3-phosphoglycerol (n-C18:1) + H2O → Glycerophosphoglycerol + H+ + octadecenoate (n-C18:1)  (cytoplasm)
   Genes: PME1_RS08650 or PME1_RS18360

Subsystem: Glycerophospholipid metabolism